AGORA2 Escherichia coli KTE203: Galactose metabolism
Organism: Escherichia coli KTE203
17 reactions and 24 genes.

- 6-Phospho-D-galactose <=> D-Tagatose 6-phosphate in the cytosol. galactose-6-phosphate isomerase (EC 5.3.1.26), encoded by A15G_RS15895 or WP_000151734.1.
- Galactitol 1-phosphate + NAD+ <=> H+ + NADH + D-Tagatose 6-phosphate in the cytosol. Galactitol-1-phosphate dehydrogenase (EC 1.1.1.251), encoded by (WP_001616294.1 or A15G_RS06175) or (A15G_RS06175 or WP_001616294.1).
- D-Galactonate => 2-Dehydro-3-deoxy-D-galactonate + H2O in the cytosol. galactonate dehydratase (EC 4.2.1.6), encoded by A15G_RS19670 or A15G_RS19670.
- 2-Dehydro-3-deoxy-D-galactonate + ATP => 2-Dehydro-3-deoxy-D-galactonate 6-phosphate + ADP + H+ in the cytosol. 2-dehydro-3-deoxygalactonokinase (EC 2.7.1.58), encoded by A15G_RS19660.
- 2-Dehydro-3-deoxy-D-galactonate 6-phosphate <=> Glyceraldehyde 3-phosphate + Pyruvate in the cytosol. 2-dehydro-3-deoxy-6-phosphogalactonate aldolase (EC 4.1.2.21), encoded by A15G_RS19665 or (A15G_RS01540 or WP_071524591.1).
- D-Tagatose 1,6-biphosphate <=> Dihydroxyacetone phosphate + Glyceraldehyde 3-phosphate in the cytosol. Tagatose-bisphosphate aldolase (EC 4.1.2.40), encoded by A15G_RS01145.
- Galactitol 1-phosphate + NAD+ <=> L-Tagatose 6-phosphate + NADH in the cytosol. galactitol-1-phosphate:NAD+ oxidoreductase, encoded by A15G_RS06175 or WP_001616294.1.
- 3-Ketolactose + H2O <=> 3-Keto-beta-D-galactose + beta D-glucose in the cytosol. 3-Ketolactose galactohydrolase, encoded by A15G_RS14605 or WP_001615921.1.
- H2O + Lactose => D-Galactose + D-glucose in the cytosol. b-galactosidase (EC 3.2.1.23), encoded by (WP_001615921.1 or A15G_RS14605) or (WP_001615921.1 or A15G_RS14605).
- D-Galactose + H+ + NADH <=> galactitol + NAD+ in the cytosol. D-Galactose:NAD+ 1-oxidoreductase, encoded by WP_001058807.1.
- D-Galactose + H+ + NADPH <=> galactitol + NADP+ in the cytosol. D-Galactose:NADP+ 1-Oxidoreductase (EC 1.1.1.21), encoded by WP_001058807.1.
- ATP + D-Galactose => ADP + D-galactopyranose 1-phosphate + H+ in the cytosol. Galactokinase (EC 2.7.1.6), encoded by WP_000053415.1 or A15G_RS12655.
- D-galactopyranose 1-phosphate + H+ + UTP <=> Diphosphate + UDP-D-galactose(2-) in the cytosol. Galactose-1-Phosphate Uridylyltransferase (EC 2.7.7.10, 2.7.7.64), encoded by WP_000191531.1 or A15G_RS12650.
- UDPglucose <=> UDP-D-galactose(2-) in the cytosol. UDPglucose 4-Epimerase (EC 5.1.3.2), encoded by WP_001265443.1 or A15G_RS12645 or A15G_RS06395.
- D-galactopyranose 1-phosphate + UDPglucose <=> D-Glucose 1-phosphate + UDP-D-galactose(2-) in the cytosol. UDPglucose-Hexose-1-Phosphate Uridylyltransferase (EC 2.7.7.12), no gene assigned.
- D-Glucose 1-phosphate + H+ + UTP <=> Diphosphate + UDPglucose in the cytosol. UTP-Glucose-1-Phosphate Uridylyltransferase (EC 2.7.7.9), encoded by WP_000718995.1 or A15G_RS10220 or A15G_RS06400.
- 1,4-Lactone + H2O <=> 4-Hydroxyacid + H+ in the cytosol. 1,4-Lactone hydroxyacylhydrolase, encoded by WP_000635545.1.